S28_minglc_871_04-11-2021 (andreas-wagner-uzh/community-assembly-2022): Sulfur metabolism
Organism: an organism or community that the file does not name
3 reactions.
The model file names no subsystems; reactions are grouped by the subsystem or pathway that their identifiers have in BiGG, VMH, KEGG or MetaCyc, so a group may be only a fragment of its pathway.

1. ADP:sulfate adenylyltransferase (R00530)
   ADP + Sulfate => Phosphate + APS  (cytosol)

2. AMP,sulfite:glutathione-disulfide oxidoreductase (R05717)
   2 GSH + APS => AMP + Sulfite + gthox  (cytosol)

3. Sulfur:oxygen oxidoreductase (R00781)
   H2O + O2 + S <=> Sulfite  (cytosol)